Model Exported from COBRA Toolbox (emilpaulitz/PCM): Selenocompound metabolism
Organism: an organism or community that the file does not name
12 reactions and 8 genes.

- 5-Methyltetrahydropteroyltri-L-glutamate + Selenohomocysteine → Tetrahydropteroyltri-L-glutamate + L-Selenomethionine in the chloroplast. 5-methyltetrahydropteroyltri-L-glutamate:L-selenohomocysteine Se-methyltransferase, encoded by ATTsu_0_5G28600.
- 3 NADPH + 5 H+, proton + Selenite → 3 H2O, water + 3 NADP+ + Hydrogen selenide in the chloroplast. hydrogen selenide:NADP+ oxidoreductase (EC 1.8.1.9), encoded by ATTsu_0_2G40770.
- 3 H2O, water + 6 Oxidized ferredoxin + Hydrogen selenide → 8 H+, proton + 6 Reduced ferredoxin + Selenite in the chloroplast. Hydrogen-sulfide:ferredoxin oxidoreductase (EC 1.8.7.1), encoded by ATTsu_0_5G13470.
- NADH + H+, proton + L-Selenocysteine → L-Alanine + Hydrogen selenide + NAD+ in the chloroplast. L-selenocysteine selenide-lyase (L-alanine-forming) (EC 4.4.1.16), encoded by ATTsu_0_1G17330.
- L-Alanine + Hydrogen selenide + NAD+ → NADH + H+, proton + L-Selenocysteine in the chloroplast. L-selenocysteine selenide-lyase (L-alanine-forming) (reversible) (EC 4.4.1.16), encoded by ATTsu_0_1G17330.
- 8 H+, proton + 6 Reduced ferredoxin + Selenite → 3 H2O, water + 6 Oxidized ferredoxin + Hydrogen selenide in the chloroplast. Hydrogen-sulfide:ferredoxin oxidoreductase (reversible) (EC 1.8.7.1), encoded by ATTsu_0_5G13470.
- 2 H2O, water + 2 NADP+ + Methaneselenol → 2 NADPH + 2 H+, proton + Methylselenic acid in the chloroplast. methaneselenol:NADP+ oxidoreductase (reversible), encoded by ATTsu_0_2G40770.
- Adenosine 5-triphosphate + H+, proton + Selenate → Diphosphate, Pyrophosphate + Adenylyl selenate in the chloroplast. ATP:selenate adenylyltransferase, encoded by ATTsu_0_3G32160. Imported from aragem model, gpr from Uniprot
- Adenosine 5-triphosphate + H+, proton + Selenate → Diphosphate, Pyrophosphate + Adenylyl selenate in the chloroplast. ATP:selenate adenylyltransferase, encoded by ATTsu_0_4G21970. Imported from aragem model, gpr from Uniprot
- Adenosine 5-triphosphate + H+, proton + Selenate → Diphosphate, Pyrophosphate + Adenylyl selenate in the chloroplast. ATP:selenate adenylyltransferase, encoded by ATTsu_0_5G43160. Imported from aragem model, gpr from Uniprot
- 2 NADPH + 2 H+, proton + Methylselenic acid → 2 H2O, water + 2 NADP+ + Methaneselenol in the chloroplast. methaneselenol:NADP+ oxidoreductase, encoded by ATTsu_0_2G40770.
- O-Acetyl-L-serine + Hydrogen selenide → Acetate + H+, proton + L-Selenocysteine in the chloroplast. O3-Acetyl-L-serine acetate-lyase (adding hydrogen sulfide) (EC 2.5.1.47), encoded by ATTsu_0_2G42890.